Pathway: Biosynthesis of cofactors - Methyloversatilis sp. RAC08 (part 1 of 2)
KEGG pathway metr01240
Organism: Methyloversatilis sp. RAC08 (Prokaryotes > Bacteria > Betaproteobacteria > Methyloversatilis)
The steps and any description are KEGG's general ones. This genome's genes are matched to them by orthology.
Class: Pathway map

[Heme biosynthesis, plants and bacteria, glutamate => heme (module M00121, complete in this genome)]
Step 1: L-Glutamate => L-Glutamyl-tRNA(Glu). tRNA(Glu) + L-Glutamate + ATP <=> L-Glutamyl-tRNA(Glu) + Diphosphate + AMP (R05578, EC 6.1.1.17). Catalysed by glutamyl-tRNA synthetase: gltX (BSY238_763).
Step 2: L-Glutamyl-tRNA(Glu) => (S)-4-Amino-5-oxopentanoate. L-Glutamyl-tRNA(Glu) + NADPH + H+ <=> (S)-4-Amino-5-oxopentanoate + tRNA(Glu) + NADP+ (R04109, EC 1.2.1.70). Catalysed by glutamyl-tRNA reductase: hemA (BSY238_1041).
Step 3: (S)-4-Amino-5-oxopentanoate => 5-Aminolevulinate. 5-Aminolevulinate <=> (S)-4-Amino-5-oxopentanoate (R02272, EC 5.4.3.8). Catalysed by glutamate-1-semialdehyde 2,1-aminomutase: hemL (BSY238_1698), BSY238_3554.
Step 4: 5-Aminolevulinate => Porphobilinogen. 2 5-Aminolevulinate <=> Porphobilinogen + 2 H2O (R00036, EC 4.2.1.24). Catalysed by porphobilinogen synthase: BSY238_1459.
Step 5: Porphobilinogen => Hydroxymethylbilane. 4 Porphobilinogen + H2O <=> Hydroxymethylbilane + 4 Ammonia (R00084, EC 2.5.1.61). Catalysed by hydroxymethylbilane synthase: hemC (BSY238_2763).
Step 6: Hydroxymethylbilane => Uroporphyrinogen III. Hydroxymethylbilane <=> Uroporphyrinogen III + H2O (R03165, EC 4.2.1.75). Catalysed by uroporphyrinogen-III synthase: BSY238_2764.
Step 7: Uroporphyrinogen III => Coproporphyrinogen III. Uroporphyrinogen III <=> Coproporphyrinogen III + 4 CO2 (R03197, EC 4.1.1.37). Catalysed by uroporphyrinogen decarboxylase: hemE (BSY238_2130).
Step 8: Coproporphyrinogen III => Protoporphyrinogen IX. Coproporphyrinogen III + Oxygen <=> Protoporphyrinogen IX + 2 CO2 + 2 H2O (R03220, EC 1.3.3.3). Catalysed by coproporphyrinogen III oxidase: BSY238_2770. Alternatively: Coproporphyrinogen III + 2 S-Adenosyl-L-methionine <=> Protoporphyrinogen IX + 2 CO2 + 2 L-Methionine + 2 5'-Deoxyadenosine (R06895, EC 1.3.98.3). Catalysed by oxygen-independent coproporphyrinogen III oxidase: hemN (BSY238_2644).
Step 9: Protoporphyrinogen IX => Protoporphyrin. Protoporphyrinogen IX + 3 Acceptor <=> Protoporphyrin + 3 Reduced acceptor (R12605, EC 1.3.99.-). Catalysed by protoporphyrinogen IX oxidase: BSY238_1570.
Step 10: Protoporphyrin => Heme. Protoporphyrin + Fe2+ <=> Heme + 2 H+ (R00310, EC 4.98.1.1). Catalysed by protoporphyrin/coproporphyrin ferrochelatase: hemH (BSY238_3171).

[Pimeloyl-ACP biosynthesis, BioC-BioH pathway, malonyl-ACP => pimeloyl-ACP (module M00572, complete in this genome)]
Step 1: Malonyl-[acyl-carrier protein] => Malonyl-[acp] methyl ester. S-Adenosyl-L-methionine + Malonyl-[acyl-carrier protein] <=> S-Adenosyl-L-homocysteine + Malonyl-[acp] methyl ester (R09543, EC 2.1.1.197). Catalysed by malonyl-CoA O-methyltransferase: BSY238_1472, BSY238_2346.
Step 2: Malonyl-[acp] methyl ester => 3-Ketoglutaryl-[acp] methyl ester. Malonyl-[acp] methyl ester + Malonyl-[acyl-carrier protein] <=> 3-Ketoglutaryl-[acp] methyl ester + CO2 + Acyl-carrier protein (R10115, EC 2.3.1.179). Catalysed by 3-oxoacyl-[acyl-carrier-protein] synthase II: fabF (BSY238_3421).
Step 3: 3-Ketoglutaryl-[acp] methyl ester => 3-Hydroxyglutaryl-[acp] methyl ester. 3-Ketoglutaryl-[acp] methyl ester + NADPH + H+ <=> 3-Hydroxyglutaryl-[acp] methyl ester + NADP+ (R10116, EC 1.1.1.100). Catalysed by 3-oxoacyl-[acyl-carrier protein] reductase: BSY238_1327, fabG (BSY238_3419).
Step 4: 3-Hydroxyglutaryl-[acp] methyl ester => Enoylglutaryl-[acp] methyl ester. 3-Hydroxyglutaryl-[acp] methyl ester <=> Enoylglutaryl-[acp] methyl ester + H2O (R10117, EC 4.2.1.59). Catalysed by 3-hydroxyacyl-[acyl-carrier-protein] dehydratase: fabZ (BSY238_169).
Step 5: Enoylglutaryl-[acp] methyl ester => Glutaryl-[acp] methyl ester. Enoylglutaryl-[acp] methyl ester + NADPH + H+ <=> Glutaryl-[acp] methyl ester + NADP+ (R10118, EC 1.3.1.10). Catalysed by enoyl-[acyl-carrier protein] reductase I: BSY238_1389, BSY238_2918.
Step 6: Glutaryl-[acp] methyl ester => 3-Ketopimeloyl-[acp] methyl ester. Glutaryl-[acp] methyl ester + Malonyl-[acyl-carrier protein] <=> 3-Ketopimeloyl-[acp] methyl ester + CO2 + Acyl-carrier protein (R10119, EC 2.3.1.179). Catalysed by 3-oxoacyl-[acyl-carrier-protein] synthase II: fabF.
Step 7: 3-Ketopimeloyl-[acp] methyl ester => 3-Hydroxypimeloyl-[acp] methyl ester. 3-Ketopimeloyl-[acp] methyl ester + NADPH + H+ <=> 3-Hydroxypimeloyl-[acp] methyl ester + NADP+ (R10120, EC 1.1.1.100). Catalysed by 3-oxoacyl-[acyl-carrier protein] reductase: BSY238_1327, fabG.
Step 8: 3-Hydroxypimeloyl-[acp] methyl ester => Enoylpimeloyl-[acp] methyl ester. 3-Hydroxypimeloyl-[acp] methyl ester <=> Enoylpimeloyl-[acp] methyl ester + H2O (R10121, EC 4.2.1.59). Catalysed by 3-hydroxyacyl-[acyl-carrier-protein] dehydratase: fabZ.
Step 9: Enoylpimeloyl-[acp] methyl ester => Pimeloyl-[acyl-carrier protein] methyl ester. Enoylpimeloyl-[acp] methyl ester + NADPH + H+ <=> Pimeloyl-[acyl-carrier protein] methyl ester + NADP+ (R10122, EC 1.3.1.10). Catalysed by enoyl-[acyl-carrier protein] reductase I: BSY238_1389, BSY238_2918.
Step 10: Pimeloyl-[acyl-carrier protein] methyl ester => Pimeloyl-[acyl-carrier protein]. Pimeloyl-[acyl-carrier protein] methyl ester + H2O <=> Pimeloyl-[acyl-carrier protein] + Methanol (R09725, EC 3.1.1.85). Catalysed by pimeloyl-[acyl-carrier protein] methyl ester esterase: BSY238_2345.

[Ubiquinone biosynthesis, prokaryotes, chorismate (+ polyprenyl-PP) => ubiquinol (module M00117, complete in this genome)]
Step 1: Chorismate <=> 4-Hydroxybenzoate. 4-Hydroxybenzoate + Pyruvate <=> Chorismate (R01302, EC 4.1.3.40). Catalysed by chorismate lyase: BSY238_2737.
Step 2: 4-Hydroxybenzoate + all-trans-Polyprenyl diphosphate => 4-Hydroxy-3-polyprenylbenzoate. all-trans-Polyprenyl diphosphate + 4-Hydroxybenzoate <=> 4-Hydroxy-3-polyprenylbenzoate + Diphosphate (R05000, EC 2.5.1.39). Catalysed by 4-hydroxybenzoate polyprenyltransferase: ubiA (BSY238_2738).
Step 3: 4-Hydroxy-3-polyprenylbenzoate => 2-Polyprenylphenol. 2-Polyprenylphenol + CO2 <=> 4-Hydroxy-3-polyprenylbenzoate (R04985, EC 4.1.1.98). Catalysed by 4-hydroxy-3-polyprenylbenzoate decarboxylase: BSY238_2753; flavin prenyltransferase: BSY238_1719.
Step 4: 2-Polyprenylphenol => 2-Polyprenyl-6-hydroxyphenol. 2-Polyprenylphenol + NADPH + H+ + Oxygen <=> 2-Polyprenyl-6-hydroxyphenol + NADP+ + H2O (R08768, EC 1.14.13.240). Catalysed by 2-polyprenylphenol 6-hydroxylase: BSY238_2427.
Step 5: 2-Polyprenyl-6-hydroxyphenol => 2-Polyprenyl-6-methoxyphenol. 2-Polyprenyl-6-hydroxyphenol + S-Adenosyl-L-methionine <=> 2-Polyprenyl-6-methoxyphenol + S-Adenosyl-L-homocysteine (R08769, EC 2.1.1.222). Catalysed by 2-polyprenyl-6-hydroxyphenyl methylase / 3-demethylubiquinone-9 3-methyltransferase: ubiG (BSY238_3080).
Step 6: 2-Polyprenyl-6-methoxyphenol => 2-Methoxy-6-all-trans-polyprenyl-1,4-benzoquinol. 2-Polyprenyl-6-methoxyphenol + Oxygen <=> 2-Methoxy-6-all-trans-polyprenyl-1,4-benzoquinol + H2O (R12658, EC 1.14.13.-). Catalysed by 2-octaprenyl-6-methoxyphenol hydroxylase: BSY238_2775.
Step 7: 2-Methoxy-6-all-trans-polyprenyl-1,4-benzoquinol => 5-Methoxy-2-methyl-3-(all-trans-polyprenyl)benzene-1,4-diol. S-Adenosyl-L-methionine + 2-Methoxy-6-all-trans-polyprenyl-1,4-benzoquinol <=> S-Adenosyl-L-homocysteine + 5-Methoxy-2-methyl-3-(all-trans-polyprenyl)benzene-1,4-diol (R09737, EC 2.1.1.201). Catalysed by demethylmenaquinone methyltransferase / 2-methoxy-6-polyprenyl-1,4-benzoquinol methylase: BSY238_1739.
Step 8: 5-Methoxy-2-methyl-3-(all-trans-polyprenyl)benzene-1,4-diol => 3-Demethylubiquinol. 5-Methoxy-2-methyl-3-(all-trans-polyprenyl)benzene-1,4-diol + Reduced acceptor + Oxygen <=> 3-Demethylubiquinol + Acceptor + H2O (R12067, EC 1.14.99.60). Catalysed by 3-demethoxyubiquinol 3-hydroxylase: BSY238_1439, BSY238_2099.
Step 9: 3-Demethylubiquinol => Ubiquinol. S-Adenosyl-L-methionine + 3-Demethylubiquinol <=> S-Adenosyl-L-homocysteine + Ubiquinol (R12657, EC 2.1.1.64). Catalysed by 2-polyprenyl-6-hydroxyphenyl methylase / 3-demethylubiquinone-9 3-methyltransferase: ubiG.

[Tetrahydrofolate biosynthesis, GTP => THF (module M00126, complete in this genome)]
Step 1: GTP => Formamidopyrimidine nucleoside triphosphate. GTP + H2O <=> Formamidopyrimidine nucleoside triphosphate (R00428, EC 3.5.4.16). Catalysed by GTP cyclohydrolase IA: folE (BSY238_2504).
Step 2: Formamidopyrimidine nucleoside triphosphate => 2,5-Diaminopyrimidine nucleoside triphosphate. Formamidopyrimidine nucleoside triphosphate + H2O <=> 2,5-Diaminopyrimidine nucleoside triphosphate + Formate (R05046, EC 3.5.4.16). Catalysed by GTP cyclohydrolase IA: folE.
Step 3: 2,5-Diaminopyrimidine nucleoside triphosphate <=> 2,5-Diamino-6-(5'-triphosphoryl-3',4'-trihydroxy-2'-oxopentyl)-amino-4-oxopyrimidine (R05048, EC 3.5.4.16). Catalysed by GTP cyclohydrolase IA: folE.
Step 4: 2,5-Diamino-6-(5'-triphosphoryl-3',4'-trihydroxy-2'-oxopentyl)-amino-4-oxopyrimidine => 7,8-Dihydroneopterin 3'-triphosphate. 7,8-Dihydroneopterin 3'-triphosphate + H2O <=> 2,5-Diamino-6-(5'-triphosphoryl-3',4'-trihydroxy-2'-oxopentyl)-amino-4-oxopyrimidine (R04639, EC 3.5.4.16). Catalysed by GTP cyclohydrolase IA: folE.
Step 5: 7,8-Dihydroneopterin 3'-triphosphate => Dihydroneopterin phosphate. 7,8-Dihydroneopterin 3'-triphosphate + H2O <=> Dihydroneopterin phosphate + Diphosphate (R04638, EC 3.6.1.67). Catalysed by dihydroneopterin triphosphate diphosphatase: BSY238_1456.
Step 6: Dihydroneopterin phosphate => 7,8-Dihydroneopterin. Reaction R04621. No gene is listed for this step.
  Alternative to steps 5-6: 7,8-Dihydroneopterin 3'-triphosphate => 7,8-Dihydroneopterin. 7,8-Dihydroneopterin 3'-triphosphate + 3 H2O <=> 7,8-Dihydroneopterin + 3 Orthophosphate (R04620, EC 3.1.3.1). Catalysed by alkaline phosphatase D: BSY238_579.
Step 7: 7,8-Dihydroneopterin => 6-(Hydroxymethyl)-7,8-dihydropterin. 7,8-Dihydroneopterin <=> Glycolaldehyde + 6-(Hydroxymethyl)-7,8-dihydropterin (R03504, EC 4.1.2.25). Catalysed by 7,8-dihydroneopterin aldolase/epimerase/oxygenase: BSY238_2286.
Step 8: 6-(Hydroxymethyl)-7,8-dihydropterin => 6-Hydroxymethyl-7,8-dihydropterin diphosphate. ATP + 6-(Hydroxymethyl)-7,8-dihydropterin <=> AMP + 6-Hydroxymethyl-7,8-dihydropterin diphosphate (R03503, EC 2.7.6.3). Catalysed by 2-amino-4-hydroxy-6-hydroxymethyldihydropteridine diphosphokinase: folK (BSY238_3209).
Step 9: From the product of step 7: 6-(Hydroxymethyl)-7,8-dihydropterin => Dihydropteroate. 6-(Hydroxymethyl)-7,8-dihydropterin + 4-Aminobenzoate <=> Dihydropteroate + H2O (R03066, EC 2.5.1.15). Catalysed by dihydropteroate synthase: folP (BSY238_3185).
Step 10: From the product of step 8: 6-Hydroxymethyl-7,8-dihydropterin diphosphate => Dihydropteroate. 6-Hydroxymethyl-7,8-dihydropterin diphosphate + 4-Aminobenzoate <=> Diphosphate + Dihydropteroate (R03067, EC 2.5.1.15). Catalysed by dihydropteroate synthase: folP.
Step 11: Dihydropteroate => Dihydrofolate. ATP + Dihydropteroate + L-Glutamate <=> ADP + Orthophosphate + Dihydrofolate (R02237, EC 6.3.2.12, 6.3.2.17). Catalysed by dihydrofolate synthase / folylpolyglutamate synthase: folC (BSY238_725).
Step 12: Dihydrofolate <=> Tetrahydrofolate. Tetrahydrofolate + NAD+ <=> Dihydrofolate + NADH + H+ (R00936, EC 1.5.1.3). Catalysed by dihydrofolate reductase: BSY238_1513. Alternatively: Tetrahydrofolate + NADP+ <=> Dihydrofolate + NADPH + H+ (R00939, EC 1.5.1.3). Catalysed by dihydrofolate reductase: BSY238_1513.

[Pyrimidine ribonucleotide biosynthesis, UMP => UDP/UTP,CDP/CTP (module M00052, complete in this genome)]
Step 1: UMP <=> UDP. ATP + UMP <=> ADP + UDP (R00158, EC 2.7.4.22). Catalysed by uridylate kinase: pyrH (BSY238_178).
Step 2: UDP <=> UTP. ATP + UDP <=> ADP + UTP (R00156, EC 2.7.4.6). Catalysed by nucleoside-diphosphate kinase: BSY238_46.
Step 3: UTP => CTP. ATP + UTP + Ammonia <=> ADP + Orthophosphate + CTP (R00571, EC 6.3.4.2). Catalysed by CTP synthase: pyrG (BSY238_270). Alternatively: ATP + UTP + L-Glutamine + H2O <=> ADP + Orthophosphate + CTP + L-Glutamate (R00573, EC 6.3.4.2). Catalysed by CTP synthase: pyrG.
Step 4: CTP <=> CDP. ATP + CDP <=> ADP + CTP (R00570, EC 2.7.4.6). Catalysed by nucleoside-diphosphate kinase: BSY238_46.

[NAD biosynthesis, aspartate => quinolinate => NAD (module M00115, complete in this genome)]
Step 1: L-Aspartate => Iminoaspartate. L-Aspartate + Oxygen <=> Iminoaspartate + Hydrogen peroxide (R00481, EC 1.4.3.16). Catalysed by L-aspartate oxidase: nadB (BSY238_3422).
Step 2: Iminoaspartate => Quinolinate. Quinolinate + 2 H2O + Orthophosphate <=> Iminoaspartate + Glycerone phosphate (R04292, EC 2.5.1.72). Catalysed by quinolinate synthase: nadA (BSY238_1003).
Step 3: Quinolinate => Nicotinate D-ribonucleotide. Nicotinate D-ribonucleotide + Diphosphate + CO2 <=> Quinolinate + 5-Phospho-alpha-D-ribose 1-diphosphate (R03348, EC 2.4.2.19). Catalysed by nicotinate-nucleotide pyrophosphorylase (carboxylating): nadC (BSY238_5).
Step 4: Nicotinate D-ribonucleotide => Deamino-NAD+. ATP + Nicotinate D-ribonucleotide <=> Diphosphate + Deamino-NAD+ (R03005, EC 2.7.7.18). Catalysed by nicotinate-nucleotide adenylyltransferase: nadD (BSY238_2162).
Step 5: Deamino-NAD+ => NAD+. ATP + Deamino-NAD+ + L-Glutamine + H2O <=> AMP + Diphosphate + NAD+ + L-Glutamate (R00257, EC 6.3.5.1). Catalysed by NAD+ synthase (glutamine-hydrolysing): nadE (BSY238_2987).

[Pantothenate biosynthesis, valine/L-aspartate => pantothenate (module M00119, complete in this genome)]
Step 1: L-Valine <=> 3-Methyl-2-oxobutanoic acid. L-Valine + 2-Oxoglutarate <=> 3-Methyl-2-oxobutanoic acid + L-Glutamate (R01214, EC 2.6.1.42). Catalysed by branched-chain amino acid aminotransferase: ilvE (BSY238_924).
Step 2: 3-Methyl-2-oxobutanoic acid => 2-Dehydropantoate. 5,10-Methylenetetrahydrofolate + 3-Methyl-2-oxobutanoic acid + H2O <=> Tetrahydrofolate + 2-Dehydropantoate (R01226, EC 2.1.2.11). Catalysed by 3-methyl-2-oxobutanoate hydroxymethyltransferase: panB (BSY238_899).
Step 3: 2-Dehydropantoate => (R)-Pantoate. (R)-Pantoate + NADP+ <=> 2-Dehydropantoate + NADPH + H+ (R02472, EC 1.1.1.169). Catalysed by 2-dehydropantoate 2-reductase: BSY238_1664, BSY238_3464.
Step 4: New starting compound: L-Aspartate => beta-Alanine. L-Aspartate <=> beta-Alanine + CO2 (R00489, EC 4.1.1.11). Catalysed by aspartate 1-decarboxylase: panD (BSY238_901).
Step 5: (R)-Pantoate + beta-Alanine => Pantothenate. ATP + (R)-Pantoate + beta-Alanine <=> AMP + Diphosphate + Pantothenate (R02473, EC 6.3.2.1). Catalysed by pantoate--beta-alanine ligase: panC (BSY238_900).

[Coenzyme A biosynthesis, pantothenate => CoA (module M00120, complete in this genome)]
Step 1: Pantothenate => D-4'-Phosphopantothenate. ATP + Pantothenate <=> ADP + D-4'-Phosphopantothenate (R03018, EC 2.7.1.33). Catalysed by type III pantothenate kinase: coaX (BSY238_996).
Step 2: D-4'-Phosphopantothenate => (R)-4'-Phosphopantothenoyl-L-cysteine. CTP + D-4'-Phosphopantothenate + L-Cysteine <=> CMP + Diphosphate + (R)-4'-Phosphopantothenoyl-L-cysteine (R04231, EC 6.3.2.5). Catalysed by phosphopantothenoylcysteine decarboxylase / phosphopantothenate---cysteine ligase: coaBC (BSY238_521).
Step 3: (R)-4'-Phosphopantothenoyl-L-cysteine => Pantetheine 4'-phosphate. (R)-4'-Phosphopantothenoyl-L-cysteine <=> Pantetheine 4'-phosphate + CO2 (R03269, EC 4.1.1.36). Catalysed by phosphopantothenoylcysteine decarboxylase / phosphopantothenate---cysteine ligase: coaBC.
Step 4: Pantetheine 4'-phosphate => Dephospho-CoA. ATP + Pantetheine 4'-phosphate <=> Diphosphate + Dephospho-CoA (R03035, EC 2.7.7.3). Catalysed by pantetheine-phosphate adenylyltransferase: coaD (BSY238_2713).
Step 5: Dephospho-CoA => CoA. ATP + Dephospho-CoA <=> ADP + CoA (R00130, EC 2.7.1.24). Catalysed by dephospho-CoA kinase: coaE (BSY238_994).

[Biotin biosynthesis, pimeloyl-ACP/CoA => biotin (module M00123, complete in this genome)]
Step 1: Pimeloyl-[acyl-carrier protein] => 8-Amino-7-oxononanoate. Pimeloyl-[acyl-carrier protein] + L-Alanine <=> 8-Amino-7-oxononanoate + Acyl-carrier protein + CO2 (R10124, EC 2.3.1.47). Catalysed by 8-amino-7-oxononanoate synthase: bioF (BSY238_2344).
Step 2: New starting compound: Pimeloyl-CoA => 8-Amino-7-oxononanoate. Pimeloyl-CoA + L-Alanine <=> 8-Amino-7-oxononanoate + CoA + CO2 (R03210, EC 2.3.1.47). Catalysed by 8-amino-7-oxononanoate synthase: bioF.
Step 3: 8-Amino-7-oxononanoate => 7,8-Diaminononanoate. S-Adenosyl-L-methionine + 8-Amino-7-oxononanoate <=> S-Adenosyl-4-methylthio-2-oxobutanoate + 7,8-Diaminononanoate (R03231, EC 2.6.1.62). Catalysed by adenosylmethionine---8-amino-7-oxononanoate aminotransferase: bioA (BSY238_2343).
Step 4: 7,8-Diaminononanoate => Dethiobiotin. ATP + 7,8-Diaminononanoate + CO2 <=> ADP + Orthophosphate + Dethiobiotin (R03182, EC 6.3.3.3). Catalysed by dethiobiotin synthetase: bioD (BSY238_2347).
Step 5: Dethiobiotin => Biotin. Dethiobiotin + Sulfur donor + 2 S-Adenosyl-L-methionine + 2 e- + 2 H+ <=> Biotin + 2 L-Methionine + 2 5'-Deoxyadenosine (R01078, EC 2.8.1.6). Catalysed by biotin synthase: bioB (BSY238_1473).

[Molybdenum cofactor biosynthesis, GTP => molybdenum cofactor (module M00880, complete in this genome)]
Step 1: GTP => (8S)-3',8-Cyclo-7,8-dihydroguanosine 5'-triphosphate. GTP + S-Adenosyl-L-methionine + Reduced acceptor <=> (8S)-3',8-Cyclo-7,8-dihydroguanosine 5'-triphosphate + 5'-Deoxyadenosine + L-Methionine + Acceptor (R09394, EC 4.1.99.22). Catalysed by GTP 3',8-cyclase: moaA (BSY238_794).
Step 2: (8S)-3',8-Cyclo-7,8-dihydroguanosine 5'-triphosphate => Precursor Z. (8S)-3',8-Cyclo-7,8-dihydroguanosine 5'-triphosphate + H2O <=> Precursor Z + Diphosphate (R11372, EC 4.6.1.17). Catalysed by cyclic pyranopterin monophosphate synthase: moaC (BSY238_2566).
Step 3: Precursor Z => Molybdopterin. Precursor Z + 2 Thiocarboxy-[sulfur-carrier protein] <=> Molybdopterin + 2 Sulfur-carrier protein (R09395, EC 2.8.1.12). Catalysed by molybdopterin synthase catalytic subunit: BSY238_828.
Step 4: Molybdopterin => Adenylated molybdopterin. ATP + Molybdopterin <=> Diphosphate + Adenylated molybdopterin (R09726, EC 2.7.7.75). Catalysed by molybdopterin adenylyltransferase: BSY238_1505.
Step 5: Adenylated molybdopterin => Molybdoenzyme molybdenum cofactor. Adenylated molybdopterin + Molybdate <=> Molybdoenzyme molybdenum cofactor + AMP + H2O (R09735, EC 2.10.1.1). Catalysed by molybdopterin molybdotransferase: BSY238_797, BSY238_831.

[Adenine ribonucleotide biosynthesis, IMP => ADP,ATP (module M00049, complete in this genome)]
Step 1: IMP => N6-(1,2-Dicarboxyethyl)-AMP. GTP + IMP + L-Aspartate <=> GDP + Orthophosphate + N6-(1,2-Dicarboxyethyl)-AMP (R01135, EC 6.3.4.4). Catalysed by adenylosuccinate synthase: purA (BSY238_31).
Step 2: N6-(1,2-Dicarboxyethyl)-AMP => AMP. N6-(1,2-Dicarboxyethyl)-AMP <=> Fumarate + AMP (R01083, EC 4.3.2.2). Catalysed by adenylosuccinate lyase: purB (BSY238_919).
Step 3: AMP => ADP. ATP + AMP <=> 2 ADP (R00127, EC 2.7.4.3). Catalysed by adenylate kinase: BSY238_3347.
Step 4: ADP => ATP. ATP + NDP <=> ADP + Nucleoside triphosphate (R00331, EC 2.7.4.6). Catalysed by nucleoside-diphosphate kinase: BSY238_46.

[C1-unit interconversion, prokaryotes (module M00140, complete in this genome)]
Step 1: Tetrahydrofolate => 5,10-Methylenetetrahydrofolate. 5,10-Methylenetetrahydrofolate + Glycine + H2O <=> Tetrahydrofolate + L-Serine (R00945, EC 2.1.2.1). Catalysed by glycine hydroxymethyltransferase: BSY238_257.
Step 2: 5,10-Methylenetetrahydrofolate <=> 5,10-Methenyltetrahydrofolate. 5,10-Methylenetetrahydrofolate + NADP+ <=> 5,10-Methenyltetrahydrofolate + NADPH (R01220, EC 1.5.1.5). Catalysed by methylenetetrahydrofolate/methylenetetrahydromethanopterin dehydrogenase (NADP+): mtdA (BSY238_260).
Step 3: 5,10-Methenyltetrahydrofolate <=> 10-Formyltetrahydrofolate. 5,10-Methenyltetrahydrofolate + H2O <=> 10-Formyltetrahydrofolate + H+ (R01655, EC 3.5.4.9). Catalysed by methenyltetrahydrofolate cyclohydrolase: fchA (BSY238_261).
Step 4: 10-Formyltetrahydrofolate => Tetrahydrofolate. Tetrahydrofolate + Formate + ATP <=> ADP + Orthophosphate + 10-Formyltetrahydrofolate (R00943, EC 6.3.4.3). Catalysed by formate--tetrahydrofolate ligase: BSY238_252.

[Lipoic acid biosynthesis, plants and bacteria, octanoyl-ACP => dihydrolipoyl-E2/H (module M00881, complete in this genome)]
Step 1: Octanoyl-[acp] => [Lipoyl-carrier protein E2]-N6-octanoyl-L-lysine. Octanoyl-[acp] + Lipoyl-carrier protein E2 <=> [Lipoyl-carrier protein E2]-N6-octanoyl-L-lysine + Acyl-carrier protein (R12427, EC 2.3.1.181). Catalysed by lipoyl(octanoyl) transferase: lipB (BSY238_1932).
